One subsystem of Collinsella aerofaciens ATCC 25986 (cgj-tang/MAMBO_MCMC_run), a genome-scale metabolic model of Collinsella aerofaciens ATCC 25986: 40 reactions and 44 genes.
The model file names no subsystems; reactions are grouped by the subsystem or pathway that their identifiers have in BiGG, VMH, KEGG or MetaCyc, so a group may be only a fragment of its pathway.

1. Arbutin 6-phosphate glucohydrolase, EC 3.2.1.86
   Arbutin 6-phosphate + Water -> D-Glucose 6-phosphate + Hydroquinone  (cytosol)
   Genes: 0000000.0.peg.2073 [g14] or 0000000.0.peg.320 [g15]

2. phosphoglucomutase, EC 5.4.2.2
   D-Glucose 1-phosphate <-> D-Glucose 6-phosphate  (cytosol)

3. adenosine hydrolase, EC 3.2.2.8
   Adenosine + Water -> Adenine + D-ribose  (cytosol)
   Genes: 0000000.0.peg.2076 [g38]

4. ribokinase, EC 2.7.1.15
   ATP + D-ribose -> ADP + proton + alpha-D-Ribose 5-phosphate  (cytosol)
   Genes: 0000000.0.peg.2077 [g163]

5. alcohol dehydrogenase (glycerol), EC 1.1.1.1
   D-Glyceraldehyde + proton + Nicotinamide adenine dinucleotide - reduced <-> Glycerol + Nicotinamide adenine dinucleotide  (cytosol)
   Genes: (0000000.0.peg.1924 [g17] and 0000000.0.peg.489 [g68]) or 0000000.0.peg.643 [g18]

6. Glycerol dehydrogenase, EC 1.1.1.6
   Glycerol + Nicotinamide adenine dinucleotide -> glycerone + proton + Nicotinamide adenine dinucleotide - reduced  (cytosol)
   Genes: (0000000.0.peg.640 [g250] and 0000000.0.peg.642 [g251]) or 0000000.0.peg.82 [g252]

7. glycerol kinase, EC 2.1.4.1
   ATP + Glycerol -> ADP + Glycerol 3-phosphate + proton  (cytosol)
   Genes: 0000000.0.peg.1565 [g254]

8. glycerol-3-phosphate dehydrogenase (NADP), EC 1.1.1.94
   Glycerol 3-phosphate + Nicotinamide adenine dinucleotide phosphate <-> Dihydroxyacetone phosphate + proton + Nicotinamide adenine dinucleotide phosphate - reduced  (cytosol)
   Genes: 0000000.0.peg.1849 [g201]

9. Tagatose-bisphosphate aldolase, EC 4.1.2.40
   D-Tagatose 1,6-biphosphate <-> Dihydroxyacetone phosphate + Glyceraldehyde 3-phosphate  (cytosol)
   Genes: 0000000.0.peg.799 [g433]

10. aldehyde dehydrogenase (acetaldehyde, NAD), EC 1.2.1.3
   acetaldehyde + Water + Nicotinamide adenine dinucleotide -> acetate + 2 proton + Nicotinamide adenine dinucleotide - reduced  (cytosol)
   Genes: 0000000.0.peg.488 [g16]

11. altronate hydrolase, EC 4.2.1.7
   D-Altronate -> 2-Dehydro-3-deoxy-D-gluconate + Water  (cytosol)
   Genes: 0000000.0.peg.727 [g69]

12. 2-dehydro-3-deoxygluconokinase, EC 2.7.1.178, 2.7.1.45
   2-Dehydro-3-deoxy-D-gluconate + ATP -> 2-Dehydro-3-deoxy-D-gluconate 6-phosphate + ADP + proton  (cytosol)
   Genes: 411903.6.peg.701 [g140]

13. Amylomaltase (maltotriose), EC 2.4.1.25
   Maltose + maltotriose -> D-glucose + Maltotetraose  (cytosol)
   Genes: 0000000.0.peg.11 [g70] or 0000000.0.peg.1711 [g71]

14. Amylomaltase (maltotetraose), EC 2.4.1.25
   Maltose + Maltotetraose -> D-glucose + maltopentaose  (cytosol)
   Genes: 0000000.0.peg.11 [g70] or 0000000.0.peg.1711 [g71]

15. Amylomaltase (maltopentaose), EC 2.4.1.25
   Maltose + maltopentaose -> D-glucose + Maltohexaose  (cytosol)
   Genes: 0000000.0.peg.11 [g70] or 0000000.0.peg.1711 [g71]

16. Amylomaltase (maltohexaose), EC 2.4.1.25
   Maltose + Maltohexaose -> D-glucose + maltoheptaose  (cytosol)
   Genes: 0000000.0.peg.11 [g70] or 0000000.0.peg.1711 [g71]

17. Maltodextrin phosphorylase (maltopentaose), EC 2.4.1.1
   maltopentaose + hydrogenphosphate <-> D-Glucose 1-phosphate + Maltotetraose  (cytosol)

18. UDPglucose--hexose-1-phosphate uridylyltransferase, EC 2.7.7.12
   (2R,3R,4S,5R,6R)-3,4,5-trihydroxy-6-(hydroxymethyl)oxan-2-yl phosphate + UDPglucose <-> D-Glucose 1-phosphate + UDP-D-galactose(2-)  (cytosol)

19. UDPglucose 4-epimerase, EC 5.1.3.2
   UDPglucose <-> UDP-D-galactose(2-)  (cytosol)
   Genes: 0000000.0.peg.1712 [g453]

20. N-acetylmannosamine 6-phosphate epimerase, EC 5.1.3.9
   N-acetyl-D-mannosamine 6-phosphate(2-) <-> N-acetyl-D-glucosamine 6-phosphate(2-)  (cytosol)
   Genes: 0000000.0.peg.1948 [g72]

21. N-acetylglucosamine-6-phosphate deacetylase, EC 3.5.1.25
   N-acetyl-D-glucosamine 6-phosphate(2-) + Water -> acetate + D-Glucosamine 6-phosphate  (cytosol)
   Genes: 0000000.0.peg.2045 [g45] or 0000000.0.peg.2053 [g46]

22. glucosamine-6-phosphate deaminase, EC 3.5.99.6
   D-Glucosamine 6-phosphate + Water -> D-Fructose 6-phosphate + Ammonium  (cytosol)
   Genes: 0000000.0.peg.658 [g203]

23. mannose-6-phosphate isomerase, EC 5.3.1.8
   D-Mannose 6-phosphate <-> D-Fructose 6-phosphate  (cytosol)
   Genes: 0000000.0.peg.1760 [g302]

24. 6-phospho-beta-glucosidase, EC 3.2.1.86
   6-Phospho-beta-D-glucosyl-(1,4)-D-glucose + Water -> D-Glucose 6-phosphate + D-glucose  (cytosol)
   Genes: 0000000.0.peg.2073 [g14] or 0000000.0.peg.320 [g15]

25. Deoxyribokinase, EC 2.7.1.15
   ATP + 2-deoxy-D-ribose -> 2-deoxy-D-ribose 5-phosphate(2-) + ADP + proton  (cytosol)
   Genes: 0000000.0.peg.2077 [g163]

26. beta-fructofuranosidase, EC 3.2.1.26
   Water + Sucrose 6-phosphate -> D-Fructose + D-Glucose 6-phosphate  (cytosol)
   Genes: 0000000.0.peg.119 [g186] or (0000000.0.peg.816 [g187] and 0000000.0.peg.818 [g188])

27. hexokinase (D-fructose:ATP), EC 2.7.1.1
   ATP + D-Fructose -> ADP + D-Fructose 6-phosphate + proton  (cytosol)
   Genes: 0000000.0.peg.1382 [g264]

28. fructose-1-phosphate kinase, EC 2.7.1.56
   ATP + D-Fructose 1-phosphate -> ADP + D-Fructose 1,6-bisphosphate + proton  (cytosol)
   Genes: 411903.6.peg.2056 [g193]

29. glucuronate isomerase (D-glucuronate), EC 5.3.1.12
   D-glucuronate <-> D-Fructuronate  (cytosol)
   Genes: 0000000.0.peg.729 [g261]

30. glucuronate isomerase (D-galacturonate), EC 5.3.1.12
   D-Galacturonate <-> D-Tagaturonate  (cytosol)
   Genes: 0000000.0.peg.729 [g261]

31. tagaturonate reductase, EC 1.1.1.58
   D-Altronate + Nicotinamide adenine dinucleotide <-> proton + Nicotinamide adenine dinucleotide - reduced + D-Tagaturonate  (cytosol)
   Genes: 0000000.0.peg.728 [g427]

32. hexokinase (D-mannose:ATP), EC 2.7.1.7
   ATP + D-Mannose -> ADP + proton + D-Mannose 6-phosphate  (cytosol)

33. lacaldehyde reductase (S-propane-1,2-diol forming), EC 1.1.1.77
   proton + (S)-lactaldehyde + Nicotinamide adenine dinucleotide - reduced <-> (S)-propane-1,2-diol + Nicotinamide adenine dinucleotide  (cytosol)
   Genes: 0000000.0.peg.1252 [g295]

34. 2-Oxobutanoate formate lyase, EC 2.3.1.54
   2-Oxobutanoate + Coenzyme A -> Formate + Propanoyl-CoA  (cytosol)
   Genes: 0000000.0.peg.813 [g340] and 0000000.0.peg.814 [g341]

35. Phosphate acetyltransferase, EC 2.3.1.8
   hydrogenphosphate + Propanoyl-CoA -> Coenzyme A + Propanoyl phosphate  (cytosol)
   Genes: 0000000.0.peg.328 [g405]

36. Propionate kinase, EC 2.7.2.1
   ADP + Propanoyl phosphate <-> ATP + propionate  (cytosol)
   Genes: 0000000.0.peg.333 [g24] and 0000000.0.peg.334 [g25]

37. Phosphofructokinase, EC 2.7.1.11
   ATP + D-Tagatose 6-phosphate -> ADP + proton + D-Tagatose 1,6-biphosphate  (cytosol)
   Genes: (0000000.0.peg.2056 [g354] and 0000000.0.peg.791 [g355]) or 0000000.0.peg.832 [g356]

38. Phosphoglycolate phosphatase, EC 3.1.3.18
   2-phosphonatoglycolate(3-) + Water -> glycolate + hydrogenphosphate  (cytosol)
   Genes: 0000000.0.peg.1144 [g364] or 0000000.0.peg.1316 [g365]

39. tartronate semialdehyde reductase, EC 1.1.1.60
   2-Hydroxy-3-oxopropanoate + proton + Nicotinamide adenine dinucleotide - reduced <-> D-glycerate + Nicotinamide adenine dinucleotide  (cytosol)
   Genes: 0000000.0.peg.2038 [g451]

40. xylulokinase, EC 2.7.1.17
   ATP + D-xylulose -> ADP + proton + D-xylulose 5-phosphate(2-)  (cytosol)
   Genes: 0000000.0.peg.377 [g470]

Subsystem: Alternate Carbon Metabolism